Fatty Acid Metabolism in an organism or community that the file does not name
Subsystem of SRR9220043.asm1 (Gibbons-Lab/2021_microbiome_course_data), a genome-scale metabolic model of an organism or community that the file does not name. It holds 59 reactions and 11 genes.
The model file names no subsystems; reactions are grouped by the subsystem or pathway that their identifiers have in BiGG, VMH, KEGG or MetaCyc, so a group may be only a fragment of its pathway.

- 3-Hydroxypentoyl-CoA + NADP+ → 3 Oxopentanoyl CoA + H+ + NADPH in the cytosol. 3R 3 Hydroxypentanoyl CoA reductase, encoded by k141_14_89.
- 3 Oxopentanoyl CoA + CoA → Acetyl-CoA + Propanoyl-CoA in the cytosol. 3 Oxopentanoyl CoA thiolase, no gene assigned.
- Acetyl-CoA + 8 H+ + 3 Malonyl CoA + 6 NADPH → 3 CO2 + 4 CoA + 2 H2O + 6 NADP+ + Octanoate (n-C8:0) in the cytosol. Fatty acid synthase  n C80   lumped reaction (EC 2.3.1.85), encoded by k141_21_193.
- 3 H+ + Malonyl CoA + 2 NADPH + Octanoate (n-C8:0) → CO2 + CoA + Decanoate (n-C10:0) + H2O + 2 NADP+ in the cytosol. Fatty acid synthase  n C100 (EC 2.3.1.85), encoded by k141_21_193.
- Decanoate (n-C10:0) + 3 H+ + Malonyl CoA + 2 NADPH → CO2 + CoA + Dodecanoate (n-C12:0) + H2O + 2 NADP+ in the cytosol. Fatty acid synthase  n C120 (EC 2.3.1.85), encoded by k141_21_193.
- Dodecanoate (n-C12:0) + 3 H+ + Malonyl CoA + 2 NADPH → CO2 + CoA + H2O + 2 NADP+ + Tetradecanoate (n-C14:0) in the cytosol. Fatty acid synthase  n C140 (EC 2.3.1.85), encoded by k141_21_193.
- ATP + 7 CoA + 6 FAD + 6 H2O + 6 NAD+ + Tetradecanoate (n-C14:0) → 7 Acetyl-CoA + AMP + 6 FADH2 + 6 H+ + 6 NADH + Diphosphate in the cytosol. Fatty acid oxidation (tetradecanoate), encoded by k141_14_89.
- 3 H+ + Malonyl CoA + 2 NADPH + Tetradecanoate (n-C14:0) → CO2 + CoA + H2O + Hexadecanoate (n-C16:0) + 2 NADP+ in the cytosol. Fatty acid synthase  n C160 (EC 2.3.1.85), encoded by k141_21_193.
- ATP + 8 CoA + 7 FAD + 7 H2O + Hexadecanoate (n-C16:0) + 7 NAD+ → 8 Acetyl-CoA + AMP + 7 FADH2 + 7 H+ + 7 NADH + Diphosphate in the cytosol. Fatty acid oxidation (n-C16:0), encoded by k141_14_89.
- 3 H+ + Hexadecanoate (n-C16:0) + Malonyl CoA + 2 NADPH → CO2 + CoA + H2O + 2 NADP+ + Octadecanoate (n-C18:0) in the cytosol. Fatty acid synthase  n C180 (EC 2.3.1.85), encoded by k141_21_193.
- ATP + 9 CoA + 8 FAD + 8 H2O + 8 NAD+ + Octadecanoate (n-C18:0) → 9 Acetyl-CoA + AMP + 8 FADH2 + 8 H+ + 8 NADH + Diphosphate in the cytosol. Fatty acid oxidation (octadecanoate), encoded by k141_14_89.
- 4 H+ + Hexadecanoate (n-C16:0) + Malonyl CoA + 3 NADPH + O2 → CO2 + CoA + 3 H2O + 3 NADP+ + Octadecenoate (n-C18:1) in the cytosol. Fatty acid synthase  n C181, encoded by k141_21_193.
- ATP + 9 CoA + 7 FAD + 8 H2O + 8 NAD+ + Octadecenoate (n-C18:1) → 9 Acetyl-CoA + AMP + 7 FADH2 + 8 H+ + 8 NADH + Diphosphate in the cytosol. FAO10, encoded by k141_14_89.
- 4 H+ + Malonyl CoA + 3 NADPH + O2 + Tetradecanoate (n-C14:0) → CO2 + CoA + 3 H2O + Hexadecenoate (n-C16:1) + 3 NADP+ in the cytosol. Fatty acid synthase  n C161, encoded by k141_21_193.
- ATP + 8 CoA + 6 FAD + 7 H2O + Hexadecenoate (n-C16:1) + 7 NAD+ → 8 Acetyl-CoA + AMP + 6 FADH2 + 7 H+ + 7 NADH + Diphosphate in the cytosol. FAO11, encoded by k141_14_89.
- ATP + CoA + Dodecanoate (n-C12:0) → AMP + Dodecanoyl-CoA (n-C12:0CoA) + Diphosphate in the cytosol. Long-Chain-Fatty-Acid Coenzyme A Ligase, encoded by k141_12_104 or k141_14_39 or k141_26_68 or k141_4_31.
- H+ + NADPH + O2 + Stearoyl-CoA (n-C18:0CoA) → 2 H2O + NADP+ + Octadecenoyl-CoA (n-C18:1CoA) in the cytosol. Stearoyl CoA desaturase  n C180CoA   n C181CoA (EC 1.14.19.1), no gene assigned.
- H2O + Hep 2 enoyl CoA ⇌ 3 Hydroxyheptanoyl CoA in the cytosol. 3 hydroxyacyl CoA dehydratase  3 hydroxyheptanoyl CoA, encoded by k141_14_89.
- 3 Hydroxyheptanoyl CoA + NAD+ → 3 oxoheptanoyl CoA + H+ + NADH in the cytosol. 3 hydroxyacyl CoA dehydrogenase   3 oxoheptaryl CoA, encoded by k141_14_89.
- H2O + Nona 2 enoyl CoA ⇌ 3 Hydroxynonanoyl CoA in the cytosol. 3 hydroxyacyl CoA dehydratase  3 hydroxynonanoyl CoA, encoded by k141_14_89.
- 3 Hydroxynonanoyl CoA + NAD+ → 3 Oxononanoyl CoA + H+ + NADH in the cytosol. 3 hydroxyacyl CoA dehydrogenase  3 oxononaryl CoA, encoded by k141_14_89.
- H2O + Phenyl deca 2 enoyl CoA ⇌ 3 Hydroxyphenyldecanoyl CoA in the cytosol. 3 hydroxyacyl CoA dehydratase  3 hydroxyphenyldecanoyl CoA, encoded by k141_14_89.
- 3 Hydroxyphenyldecanoyl CoA + NAD+ → 3 Oxophenyldecanoyl CoA + H+ + NADH in the cytosol. 3 hydroxyacyl CoA dehydrogenase  3 oxophenydecanoyl CoA, encoded by k141_14_89.
- H2O + Phenyl nona 2 enoyl CoA ⇌ 3 Hydroxyphenylnonanoyl CoA in the cytosol. 3 hydroxyacyl CoA dehydratase  3 hydroxyphenylnonanoyl CoA, encoded by k141_14_89.
- 3 Hydroxyphenylnonanoyl CoA + NAD+ → 3 Oxophenylnonanoyl CoA + H+ + NADH in the cytosol. 3 hydroxyacyl CoA dehydrogenase  3 oxophenynonanoyl CoA, encoded by k141_14_89.
- H2O + Phenyl octa 2 enoyl CoA ⇌ 3 Hydroxyphenyloctanoyl CoA in the cytosol. 3 hydroxyacyl CoA dehydratase  3 hydroxyphenyloctanoyl CoA, encoded by k141_14_89.
- 3 Hydroxyphenyloctanoyl CoA + NAD+ → 3 Oxophenyloctanoyl CoA + H+ + NADH in the cytosol. 3 hydroxyacyl CoA dehydrogenase  3 oxophenyoctanoyl CoA, encoded by k141_14_89.
- H2O + Phenyl hepta 2 enoyl CoA ⇌ 3 Hydroxyphenylheptanoyl CoA in the cytosol. 3 hydroxyacyl CoA dehydratase  3 hydroxyphenylheptanoyl CoA, encoded by k141_14_89.
- 3 Hydroxyphenylheptanoyl CoA + NAD+ → 3 Oxophenylheptanoyl CoA + H+ + NADH in the cytosol. 3 hydroxyacyl CoA dehydrogenase  3 oxophenyheptanoyl CoA, encoded by k141_14_89.
- H2O + Phenyl hexa 2 enoyl CoA ⇌ 3 Hydroxyphenylhexanoyl CoA in the cytosol. 3 hydroxyacyl CoA dehydratase  3 hydroxyphenylhexanoyl CoA, encoded by k141_14_89.
- 3 Hydroxyphenylhexanoyl CoA + NAD+ → 3 Oxophenylhexanoyl CoA + H+ + NADH in the cytosol. 3 hydroxyacyl CoA dehydrogenase  3 oxophenyhexanoyl CoA, encoded by k141_14_89.
- H2O + Phenyl pent 2 enoyl CoA ⇌ 3 Hydroxyphenylpentanoyl CoA in the cytosol. 3 hydroxyacyl CoA dehydratase  3 hydroxyphenylpentanoyl CoA, encoded by k141_14_89.
- 3 Hydroxyphenylpentanoyl CoA + NAD+ → 3 Oxophenylpentanoyl CoA + H+ + NADH in the cytosol. 3 hydroxyacyl CoA dehydrogenase  3 oxophenypentanoyl CoA, encoded by k141_14_89.
- H2O + 4 Phenyl but 2 enoyl CoA ⇌ 3 Hydroxyphenylbutanoyl CoA in the cytosol. 3 hydroxyacyl CoA dehydratase  3 hydroxyphenylbutyryl CoA, encoded by k141_14_89.
- 3 Hydroxyphenylbutanoyl CoA + NAD+ → 3 Oxophenylbutanoyl CoA + H+ + NADH in the cytosol. 3 hydroxyacyl CoA dehydrogenase  3 oxophenybutyryl CoA, encoded by k141_14_89.
- 6 acetylthiohex 2 enoyl CoA + H2O ⇌ 3 Hydroxy 6 acetylthiohexanoyl CoA in the cytosol. 3 hydroxyacyl CoA dehydratase  3 hydroxy 6 acetylthiohexanoyl CoA, encoded by k141_14_89.
- 3 Hydroxy 6 acetylthiohexanoyl CoA + NAD+ → 3 Oxo 6 acetylthiohexanoyl CoA + H+ + NADH in the cytosol. 3 hydroxyacyl CoA dehydrogenase  3 oxo 6acetylthiohexanoyl CoA, encoded by k141_14_89.
- S 3 hydroxy 7Z tetradecenyl CoA ⇌ H2O + Trans cis tetradeca 2 7 dienoyl CoA in the cytosol. 3 hydroxyacyl CoA dehydratase  3 hydroxy  7Z  tetradecenyl CoA, encoded by k141_14_89.
- S 3 hydroxy 5Z dodedecenyl CoA ⇌ Trans cis dodedeca 2 5 dienoyl CoA + H2O in the cytosol. 3 hydroxyacyl CoA dehydratase  3 hydroxy  5Z  dodedecenyl CoA, encoded by k141_14_89.
- 3-hydroxy-(5Z)-dodecenoyl-CoA ⇌ H2O + Trans cis tetradeca 2 5 dienoyl CoA in the cytosol. 3 hydroxyacyl CoA dehydratase  3 hydroxy  5Z  tetradecenyl CoA, encoded by k141_14_89.
- S 3 hydroxy 5Z 8Z tetradecedienyl CoA ⇌ H2O + Trans cis cis tetradec 2 5 8 trienoyl CoA in the cytosol. 3 hydroxyacyl CoA dehydratase  3 hydroxy  5Z 8Z  tetradec dienyl CoA, encoded by k141_14_89.
- S 3 hydroxy 6Z dodedecenyl CoA ⇌ Trans cis dodedec 2 6 dienoyl CoA + H2O in the cytosol. 3 hydroxyacyl CoA dehydratase  3 hydroxy  6Z  dodedecenyl CoA, encoded by k141_14_89.
- 3 Hydroxy 4Z decenoyl CoA ⇌ 2 trans 4 cis decadienoyl CoA + H2O in the cytosol. 3 hydroxyacyl CoA dehydratase  3 hydroxy  4Z  decenyl CoA, encoded by k141_14_89.
- 2 trans 4 cis decadienoyl CoA + H+ + NADPH → Trans-Dec-2-enoyl-CoA + NADP+ in the cytosol. 2 4 dienoyl CoA reductase, encoded by k141_8_53.
- H2O + Linoleic coenzyme A → CoA + H+ + Linoleic acid (all cis C18:2) n-6 in the cytosol. Linoleoyl-CoA hydrolase (18:2(9Z,12Z)) (EC 3.1.2.2), encoded by k141_21_360.
- ATP + CoA + Tetradecenoate (n-C14:1) → AMP + Diphosphate + Tetradecenoyl-CoA (n-C14:1CoA) in the cytosol. Fatty acid  CoA ligase  tetradecenoate (EC 6.2.1.3), encoded by k141_12_104 or k141_14_39 or k141_26_68 or k141_4_31 or k141_7_19.
- ATP + CoA + Hexanoate (n-C6:0) → AMP + Hexanoyl-CoA (n-C6:0CoA) + Diphosphate in the cytosol. Fatty acid  CoA ligase  hexanoate, no gene assigned.
- S 3 hydroxy 7Z tetradecenyl CoA + NAD+ → 3 oxo 7Z tetradecenyl CoA + H+ + NADH in the cytosol. 3 hydroxyacyl CoA dehydrogenase  3 oxo  7Z  tetradecenyl CoA, encoded by k141_14_89.
- S 3 hydroxy 5Z dodedecenyl CoA + NAD+ → 3 oxo 5Z dodedecenyl CoA + H+ + NADH in the cytosol. 3 hydroxyacyl CoA dehydrogenase  3 oxo  5Z  dodedecenyl CoA, encoded by k141_14_89.
- 3-hydroxy-(5Z)-dodecenoyl-CoA + NAD+ → 3 oxo 5Z tetradecenyl CoA + H+ + NADH in the cytosol. 3 hydroxyacyl CoA dehydrogenase  3 oxo  5Z  tetradecenyl CoA, encoded by k141_14_89.
- S 3 hydroxy 5Z 8Z tetradecedienyl CoA + NAD+ → 3 oxo 5Z 8Z tetradec dienyl CoA + H+ + NADH in the cytosol. 3 hydroxyacyl CoA dehydrogenase  3 oxo  5Z 8Z  tetradec dienyl CoA, encoded by k141_14_89.
- S 3 hydroxy 6Z dodedecenyl CoA + NAD+ → 3 oxo 6Z dodedecenyl CoA + H+ + NADH in the cytosol. 3 hydroxyacyl CoA dehydrogenase  3 oxo  6Z  dodedecenyl CoA, encoded by k141_14_89.
- 3 Hydroxy 4Z decenoyl CoA + NAD+ → 3 oxo 4Z decenoyl CoA + H+ + NADH in the cytosol. 3 hydroxyacyl CoA dehydrogenase  3 oxo  4Z  decenyl CoA, encoded by k141_14_89.
- H2O + Vaccenyl coenzyme A → CoA + H+ + Vaccenic acid in the cytosol. Palmitoyl Coenzyme A Hydrolase, encoded by k141_21_360.
- H+ + Malonyl CoA → Acetyl-CoA + CO2 in the cytosol. Malonyl-CoA Decarboxylase cytoplasmic (EC 4.1.1.9), encoded by k141_21_191 and k141_21_192.
- H2O + Pentanoyl-CoA → CoA + H+ + Pentanoate in the cytosol. Fatty acid CoA thioesterase  pentanoate, encoded by k141_21_360.
- ATP + CoA + Pentanoate → AMP + Diphosphate + Pentanoyl-CoA in the cytosol. Fatty acid  CoA ligase  pentanoate, no gene assigned.
- H2O + Heptanoyl-COA → CoA + H+ + Heptanoate in the cytosol. Fatty acid CoA thioesterase  heptanoate, encoded by k141_21_360.
- ATP + CoA + Heptanoate → AMP + Heptanoyl-COA + Diphosphate in the cytosol. Acyl-CoA synthetase (7:0), encoded by k141_26_68 or k141_7_19.